One subsystem of KBase model GCF_000723425.2, a genome-scale metabolic model of Mycobacterium marinum E11: 4 reactions and 2 genes.
The model file names no subsystems; reactions are grouped by the subsystem or pathway that their identifiers have in BiGG, VMH, KEGG or MetaCyc, so a group may be only a fragment of its pathway.

1. Glycolate oxidase
   Glycolate + Ubiquinone-8 <-> Glyoxalate + Ubiquinol-8  (cytosol)
   Genes: MMARE11_RS19820

2. Glycolate oxidase
   Glycolate + Menaquinone 8 -> Glyoxalate + Menaquinol 8  (cytosol)
   Genes: MMARE11_RS19820

3. Glycolate oxidase
   Glycolate + 2-Demethylmenaquinone 8 -> Glyoxalate + 2-Demethylmenaquinol 8  (cytosol)
   Genes: MMARE11_RS19820

4. Amylomaltase (maltohexaose), EC 2.4.1.25
   Maltose + Maltohexaose <-> D-Glucose + Maltoheptaose  (cytosol)
   Genes: malQ [MMARE11_RS12740]

Genes: MMARE11_RS19820, malQ

Subsystem: Alternate Carbon Metabolism